One subsystem of Path2Models BMID000000140220, a genome-scale metabolic model of Chromobacterium violaceum (strain ATCC 12472 / DSM 30191 / JCM 1249 / NBRC 12614 / NCIMB 9131 / NCTC 9757): 9 reactions and 11 genes.
The model assigns no subsystems; reactions are grouped by the KEGG pathway of their KEGG reaction, so a group may be only a fragment of its pathway. Arrows are two-way because the pipeline did not curate directions.

1. Hydrogen selenide:NADP+ oxidoreductase, EC 1.8.1.2, 1.8.1.9
   2 H(+) + 3 H2O + 3 NADP(+) + hydrogen selenide <-> 5 H(+) + selenous acid + 3 NADPH  (intracellular)
   Genes: trxB [CV_2813]

2. R09367
   H(+) + selenous acid + 4 glutathione <-> glutathione disulfide(2-) + 3 H2O + selenodiglutathione(2-)  (intracellular)

3. Selenomethionine methanethiol-lyase (deaminating), EC 4.4.1.1, 4.4.1.11
   NH4(+) + 2-oxobutanoate + methylselenol <-> L-selenomethionine + H2O  (intracellular)
   Genes: CV_RS16740 [CV_3394] or CV_RS20015 [CV_4049]

4. Selenomethionine:tRNAMet ligase (AMP-forming), EC 6.1.1.10
   diphosphate(3-) + AMP + Sem-tRNA(Met) <-> L-selenomethionine + ATP + tRNA(Met)  (intracellular)
   Genes: metG [CV_1206]

5. 5-methyltetrahydropteroyltri-L-glutamate:L-selenohomocysteine Se-methyltransferase, EC 2.1.1.13, 2.1.1.14
   5 H(+) + L-selenomethionine + tetrahydropteroyltri-L-glutamate(4-) <-> 5 H(+) + selenohomocysteine + 5-methyltetrahydropteroyltri-L-glutamate(4-)  (intracellular)
   Genes: metH [CV_0203] or metE [CV_3604] or MetaCyc_GHUD_3699_MONOMER

6. ATP:selenate adenylyltransferase, EC 2.7.7.4
   2 H(+) + selenic acid + ATP <-> 2 H(+) + diphosphate(3-) + adenosine 5'-phosphoselenate  (intracellular)
   Genes: cysD [CV_2306] or cysN [CV_2307] or MetaCyc_GHUD_2361_MONOMER or MetaCyc_GHUD_2362_MONOMER

7. methaneselenol:NADP+ oxidoreductase, EC 1.8.1.9
   2 H2O + 2 NADP(+) + methylselenol <-> 2 H(+) + Methylselenic acid + 2 NADPH  (intracellular)
   Genes: trxB [CV_2813]

8. O-phosphorylhomoserine:selenocysteine Se-(3-amino-3-carboxypropyl)transferase, EC 2.5.1.-, 2.5.1.48
   H(+) + O-phosphonato-L-homoserine(2-) + L-selenocysteine zwitterion <-> H(+) + L-selenocystathionine + phosphate  (intracellular)
   Genes: CV_RS16740 [CV_3394] or CV_RS20015 [CV_4049]

9. O4-succinyl-L-homoserine:L-selenocysteine Se-(3-amino-3-carboxypropyl)transferase, EC 2.5.1.48
   H(+) + L-selenocystathionine + succinate(2-) <-> L-selenocysteine zwitterion + O-succinyl-L-homoserinate(1-)  (intracellular)
   Genes: CV_RS16740 [CV_3394] or CV_RS20015 [CV_4049]

Subsystem: Selenocompound metabolism